Pathway: Glycine, serine and threonine metabolism - Rickettsia rickettsii Hino
KEGG pathway rrn00260
Organism: Rickettsia rickettsii Hino (Prokaryotes > Bacteria > Alphaproteobacteria > Rickettsia)
The steps and any description are KEGG's general ones. This genome's genes are matched to them by orthology.
Class: Metabolism > Amino acid metabolism

Serine is derived from 3-phospho-D-glycerate, an intermediate of glycolysis, and glycine is derived from serine. Threonine is an essential amino acid, which animals cannot synthesize. In bacteria and plants, threonine is derived from aspartate.

Reactions:
* L-Aspartate => 4-Phospho-L-aspartate. ATP + L-Aspartate <=> ADP + 4-Phospho-L-aspartate (R00480, EC 2.7.2.4). Catalysed by aspartate kinase: RPJ_06400.
* 4-Phospho-L-aspartate => L-Aspartate 4-semialdehyde. L-Aspartate 4-semialdehyde + Orthophosphate + NADP+ <=> 4-Phospho-L-aspartate + NADPH + H+ (R02291, EC 1.2.1.11). Catalysed by aspartate-semialdehyde dehydrogenase: RPJ_02400.
* Glycine <=> L-Serine. 5,10-Methylenetetrahydrofolate + Glycine + H2O <=> Tetrahydrofolate + L-Serine (R00945, EC 2.1.2.1). Catalysed by glycine hydroxymethyltransferase: glyA (RPJ_06310).
* Dihydrolipoylprotein => Lipoylprotein. Dihydrolipoylprotein + NAD+ <=> Lipoylprotein + NADH + H+ (R03815, EC 1.8.1.4). Catalysed by dihydrolipoyl dehydrogenase: RPJ_04280, RPJ_06775.
* Glycine => 5-Aminolevulinate. Succinyl-CoA + Glycine <=> 5-Aminolevulinate + CoA + CO2 (R00830, EC 2.3.1.37). Catalysed by 5-aminolevulinate synthase: RPJ_07160.
* L-Serine => Phosphatidylserine. CDP-diacylglycerol + L-Serine <=> CMP + Phosphatidylserine (R01800, EC 2.7.8.8). Catalysed by CDP-diacylglycerol---serine O-phosphatidyltransferase: RPJ_01830.
